One subsystem of 978 (emmaatlls/git_repository_emma), a genome-scale metabolic model of an organism or community that the file does not name: 6 reactions and 4 genes.
The model file names no subsystems; reactions are grouped by the subsystem or pathway that their identifiers have in BiGG, VMH, KEGG or MetaCyc, so a group may be only a fragment of its pathway.

- (S)-3-Methyl-2-oxopentanoate + H+ + Lipoamide → S-(2-Methylbutanoyl)-dihydrolipoamide + CO2 in the cytosol. 3-Methyl-2-oxopentanoate:lipoamide oxidoreductase(decarboxylating and acceptor-2-methylpropanoylating) (EC 1.2.4.4), encoded by JMOCGI_02387 and JMOCGI_02388.
- S-(2-Methylbutanoyl)-dihydrolipoamide + CoA ⇌ 2-Methylbutanoyl-CoA + Dihydrolipoamide in the cytosol. S-2-methylbutanoyl-CoA enzyme N6-dihydrolipoyllysine, no gene assigned.
- S-(2-Methylpropanoyl)-dihydrolipoamide + CoA + H+ ⇌ Dihydrolipoamide + Isobutyryl-CoA in the cytosol. BKDC, no gene assigned.
- 3-Methyl-2-oxobutanoate + Lipoamide → S-(2-Methylpropanoyl)-dihydrolipoamide + CO2 in the cytosol. BKDA2, encoded by JMOCGI_02387 and JMOCGI_02388.
- ATP + Glycerol → ADP + Glycerol 3-phosphate + H+ in the cytosol. Glycerol kinase (reversible), encoded by JMOCGI_04573.
- H2O + NAD+ ⇌ AMP + NMN + 2 H+ in the cytosol. NAD diphosphatase, peroxisomal, encoded by JMOCGI_04225.

Genes: JMOCGI_02387, JMOCGI_02388, JMOCGI_04573, JMOCGI_04225

Subsystem: Lipid Metabolism